Ether lipid metabolism in Salmonella typhimurium (strain SL1344)
Subsystem of Path2Models BMID000000140711, a genome-scale metabolic model of Salmonella typhimurium (strain SL1344). It holds 4 reactions and 1 gene.
The model assigns no subsystems; reactions are grouped by the KEGG pathway of their KEGG reaction, so a group may be only a fragment of its pathway. Arrows are two-way because the pipeline did not curate directions.

1. Plasmanylcholine 2-acylhydrolase, EC 3.1.1.4
   1-alkyl-sn-glycero-3-phosphocholine + fatty acid anion <-> 2-acyl-1-alkyl-sn-glycero-3-phosphocholine + H2O  (intracellular)
   Genes: SL1344_3911

2. Acyl-CoA:1-alkyl-sn-glycero-3-phosphocholine O-acyltransferase, EC 2.3.1.23, 2.3.1.63
   1-alkyl-sn-glycero-3-phosphocholine + acyl-CoA <-> CoA + 2-acyl-1-alkyl-sn-glycero-3-phosphocholine  (intracellular)
   Genes: SL1344_3911

3. Plasmenylethanolamine 2-acylhydrolase, EC 3.1.1.4
   1-(alk-1-enyl)-sn-glycero-3-phosphoethanolamine + fatty acid anion <-> 1-(alk-1-enyl)-2-acyl-sn-glycero-3-phosphoethanolamine + H2O  (intracellular)
   Genes: SL1344_3911

4. Acyl-CoA:1-alkenylglycerophosphoethanolamine O-acyltransferase, EC 2.3.1.121
   CoA + 1-(alk-1-enyl)-2-acyl-sn-glycero-3-phosphoethanolamine <-> acyl-CoA + 1-(alk-1-enyl)-sn-glycero-3-phosphoethanolamine  (intracellular)
   Genes: SL1344_3911